One subsystem of AGORA 1.03 Campylobacter lari RM2100, a genome-scale metabolic model of Campylobacter lari RM2100: 11 reactions and 12 genes.

- N6-(1,2-Dicarboxyethyl)-AMP <=> AMP + Fumarate in the cytosol. adenylsuccinate lyase (EC 4.3.2.2), encoded by 306263.1.peg.1630 or 306263.1.peg.541.
- (S)-2-[5-Amino-1-(5-phospho-D-ribosyl)imidazole-4-carboxamido]succinate <=> 5-Amino-1-(5-Phospho-D-ribosyl)imidazole-4-carboxamide + Fumarate in the cytosol. adenylosuccinate lyase (EC 4.3.2.2), encoded by 306263.1.peg.1630 or 306263.1.peg.541.
- 10-Formyltetrahydrofolate + 5-Amino-1-(5-Phospho-D-ribosyl)imidazole-4-carboxamide <=> 5-Formamido-1-(5-phospho-D-ribosyl)imidazole-4-carboxamide + 5,6,7,8-Tetrahydrofolate in the cytosol. Phosphoribosylaminoimidazolecarboxamide Formyltransferase (EC 2.1.2.3), encoded by 306263.1.peg.746.
- H2O + IMP <=> 5-Formamido-1-(5-phospho-D-ribosyl)imidazole-4-carboxamide in the cytosol. IMP Cyclohydrolase (EC 2.1.2.3, 3.5.4.10), encoded by 306263.1.peg.746.
- L-glutamine + H2O + 5-Phospho-alpha-D-ribose 1-diphosphate => L-glutamate(1-) + Diphosphate + 5-Phospho-beta-D-ribosylamine in the cytosol. Glutamine Phosphoribosyldiphosphate Amidotransferase (EC 2.4.2.14), encoded by 306263.1.peg.1247.
- ATP + Glycine + 5-Phospho-beta-D-ribosylamine => ADP + N1-(5-Phospho-D-ribosyl)glycinamide + H+ + phosphate in the cytosol. phosphoribosylglycinamide synthetase, encoded by 306263.1.peg.1549.
- 10-Formyltetrahydrofolate + N1-(5-Phospho-D-ribosyl)glycinamide => N2-Formyl-N1-(5-phospho-D-ribosyl)glycinamide + H+ + 5,6,7,8-Tetrahydrofolate in the cytosol. phosphoribosylglycinamide formyltransferase, irreversible, encoded by 306263.1.peg.1307.
- ATP + N2-Formyl-N1-(5-phospho-D-ribosyl)glycinamide + L-glutamine + H2O => ADP + 2-(Formamido)-N1-(5-phospho-D-ribosyl)acetamidine + L-glutamate(1-) + H+ + phosphate in the cytosol. Phosphoribosylformylglycinamidine Synthase (EC 6.3.5.3), encoded by 306263.1.peg.748 or 306263.1.peg.907 or 306263.1.peg.908.
- ATP + 2-(Formamido)-N1-(5-phospho-D-ribosyl)acetamidine => ADP + 5-amino-1-(5-phospho-D-ribosyl)imidazole + 2 H+ + phosphate in the cytosol. phosphoribosylaminoimidazole synthase (EC 6.3.3.1), encoded by 306263.1.peg.1453.
- 5-amino-1-(5-phospho-D-ribosyl)imidazole + ATP + Bicarbonate => 5-amino-1-(5-phospho-D-ribosyl)imidazole-4-carboxylate + ADP + H+ + phosphate in the cytosol. Phosphoribosylaminoimidazole carboxylase, encoded by 306263.1.peg.225.
- 5-amino-1-(5-phospho-D-ribosyl)imidazole-4-carboxylate + L-aspartate(1-) + ATP => (S)-2-[5-Amino-1-(5-phospho-D-ribosyl)imidazole-4-carboxamido]succinate + ADP + H+ + phosphate in the cytosol. phosphoribosylaminoimidazolesuccinocarboxamide synthase (EC 6.3.2.6), encoded by 306263.1.peg.909.

Genes: 306263.1.peg.1630, 306263.1.peg.541, 306263.1.peg.746, 306263.1.peg.225, 306263.1.peg.1307, 306263.1.peg.1247, 306263.1.peg.1549, 306263.1.peg.1453, 306263.1.peg.909, 306263.1.peg.748, 306263.1.peg.907, 306263.1.peg.908

Subsystem: Purine synthesis